# Benzoate degradation - Candidatus Bathyarchaeota archaeon BA1
KEGG pathway barc00362
Organism: Candidatus Bathyarchaeota archaeon BA1 (Prokaryotes > Archaea > Bathyarchaeota > unclassified Bathyarchaeota)
Projected from a reference pathway through KEGG orthologs, so not all of it need apply to this organism.
Only part of this genome's gene assignments is listed here.
Class: Metabolism > Xenobiotics biodegradation and metabolism

Reactions
- Benzoyl-CoA => Cyclohexa-1,5-diene-1-carbonyl-CoA. Benzoyl-CoA + Reduced ferredoxin + 2 ATP + 2 H2O <=> Cyclohexa-1,5-diene-1-carbonyl-CoA + Oxidized ferredoxin + 2 Orthophosphate + 2 ADP (R02451, EC 1.3.7.8). Catalysed by benzoyl-CoA reductase subunit C: AOA65_0733; benzoyl-CoA reductase subunit B: AOA65_0734; benzoyl-CoA reductase subunit A: AOA65_0736; benzoyl-CoA reductase subunit D: AOA65_0735.
- 2-Hydroxymuconate <=> gamma-Oxalocrotonate (R03966, EC 5.3.2.6). Catalysed by 4-oxalocrotonate tautomerase: AOA65_0828.
- (S)-3-Hydroxybutanoyl-CoA => Acetoacetyl-CoA. (S)-3-Hydroxybutanoyl-CoA + NADP+ <=> Acetoacetyl-CoA + NADPH + H+ (R01976, EC 1.1.1.157). Catalysed by 3-hydroxybutyryl-CoA dehydrogenase: AOA65_0661.
- Acetoacetyl-CoA => Acetyl-CoA. 2 Acetyl-CoA <=> CoA + Acetoacetyl-CoA (R00238, EC 2.3.1.9). Catalysed by acetyl-CoA C-acetyltransferase: AOA65_0022, AOA65_0023, AOA65_0254, AOA65_1171, AOA65_1261.
